Path2Models BMID000000142040: Zeatin biosynthesis
Organism: Thermotoga petrophila (strain RKU-1 / ATCC BAA-488 / DSM 13995)
1 reaction and 1 gene.
The model assigns no subsystems; reactions are grouped by the KEGG pathway of their KEGG reaction, so a group may be only a fragment of its pathway. Arrows are two-way because the pipeline did not curate directions.

1. delta2-isopentenyl-diphosphate:tRNA isopentenyltransferase, EC 2.5.1.75, 2.5.1.8
   Dimethylallyl diphosphate + polynucleotide <=> diphosphate(3-) + tRNA containing 6-isopentenyladenosine  (intracellular)
   Genes: Tpet_0396